Reactions with no subsystem in an organism or community that the file does not name
Subsystem of AAA028E20 (celawson87/reverseEcology), a genome-scale metabolic model of an organism or community that the file does not name. It holds 108 reactions and 38 genes.

1. anteisoheptadecanoyl-1-acylglycerol-3-phosphate O-acyltransferase, EC 2.3.1.51
   fa12coa + 1-anteisoheptadecanoyl-sn-glycerol 3-phosphate → CoA + 1,2-dianteisoheptadecanoyl-sn-glycerol 3-phosphate  (cytosol)
   Genes: AAA028E20_CDS_88

2. aminopeptidase
   H2O + H+ + met-L-ala-L ⇌ L-Alanine + L-Methionine  (cytosol)
   Genes: AAA028E20_CDS_461

3. aminopeptidase
   H2O + ala-L-Thr-L ⇌ L-Alanine + L-Threonine  (cytosol)
   Genes: AAA028E20_CDS_461

4. aminopeptidase
   H2O + ala-L-glu-L ⇌ L-Glutamate + L-Alanine  (cytosol)
   Genes: AAA028E20_CDS_461

5. aminopeptidase
   H2O + gly-glu-L ⇌ L-Glutamate + Glycine  (cytosol)
   Genes: AAA028E20_CDS_461

6. 4-Hydroxy-L-glutamate:2-oxoglutarate aminotransferase, EC 2.6.1.23
   2-Oxoglutarate + 4-Hydroxy-L-glutamate ⇌ L-Glutamate + 4-Hydroxy-2-oxoglutarate  (cytosol)
   Genes: AAA028E20_CDS_502

7. aminopeptidase, EC 3.4.13.18
   H2O + gly-asp-L ⇌ Glycine + L-Aspartate  (cytosol)
   Genes: AAA028E20_CDS_461

8. Gly-Cys aminopeptidase, EC 3.4.11.2
   H2O + Gly-Cys ⇌ Glycine + L-Cysteine  (cytosol)
   Genes: AAA028E20_CDS_461

9. aminopeptidase
   H2O + gly-asn-L ⇌ Glycine + L-Asparagine  (cytosol)
   Genes: AAA028E20_CDS_461

10. Gly-Leu aminopeptidase, EC 3.4.11.2
   H2O + Gly-Leu ⇌ Glycine + L-Leucine  (cytosol)
   Genes: AAA028E20_CDS_461

11. aminopeptidase, EC 3.4.13.18
   H2O + L-alanylglycine ⇌ Glycine + L-Alanine  (cytosol)
   Genes: AAA028E20_CDS_461

12. aminopeptidase, EC 3.4.13.18
   H2O + Gly-Gln ⇌ Glycine + L-Glutamine  (cytosol)
   Genes: AAA028E20_CDS_461

13. Gly-Phe aminopeptidase, EC 3.4.11.2
   H2O + Gly-Phe ⇌ Glycine + L-Phenylalanine  (cytosol)
   Genes: AAA028E20_CDS_461

14. Gly-Try aminopeptidase, EC 3.4.11.2
   H2O + Gly-Tyr ⇌ Glycine + L-Tyrosine  (cytosol)
   Genes: AAA028E20_CDS_461

15. aminopeptidase, EC 3.4.13.18
   H2O + Gly-Met ⇌ Glycine + L-Methionine  (cytosol)
   Genes: AAA028E20_CDS_461

16. aminopeptidase, EC 3.4.13.18
   H2O + Ala-Gln ⇌ L-Alanine + L-Glutamine  (cytosol)
   Genes: AAA028E20_CDS_461

17. aminopeptidase, EC 3.4.13.18
   H2O + ala-L-asp-L ⇌ L-Alanine + L-Aspartate  (cytosol)
   Genes: AAA028E20_CDS_461

18. aminopeptidase, EC 3.4.13.18
   H2O + Ala-His ⇌ L-Alanine + L-Histidine  (cytosol)
   Genes: AAA028E20_CDS_461

19. Lactose galactohydrolase, EC 3.2.1.108, 3.2.1.23
   H2O + LACT ⇌ D-Glucose + Galactose  (cytosol)
   Genes: AAA028E20_CDS_849

20. xylose isomerase, EC 5.3.1.5
   D-Glucose ⇌ D-Fructose  (cytosol)
   Genes: AAA028E20_CDS_137

21. 2-Methylpropanoyl-CoA:oxygen 2,3-oxidoreductase, EC 1.3.99.2
   O2 + 2 Isobutyryl-CoA → 2 H2O + 2 Methacrylyl-CoA  (cytosol)
   Genes: AAA028E20_CDS_262 or AAA028E20_CDS_443

22. 10-methyl-3-oxo-undecanoyl-ACP:NADP+ oxidoreductase, EC 1.1.1.0
   NADPH + H+ + 10-methyl-3-oxo-undecanoyl-ACP ⇌ NADP + 10-methyl-3-hydroxy-undecanoyl-ACP  (cytosol)
   Genes: AAA028E20_CDS_185 or AAA028E20_CDS_656 or AAA028E20_CDS_662 or AAA028E20_CDS_263

23. 10-methyl-3-oxo-dodecanoyl-ACP:NADP+ oxidoreductase, EC 1.1.1.0
   NADPH + H+ + 10-methyl-3-oxo-dodecanoyl-ACP ⇌ NADP + 10-methyl-3-hydroxy-dodecanoyl-ACP  (cytosol)
   Genes: AAA028E20_CDS_185 or AAA028E20_CDS_656 or AAA028E20_CDS_662 or AAA028E20_CDS_263

24. Peptidoglycan subunit synthesis
   Undecaprenyl-diphospho-N-acetylmuramoyl--N-acetylglucosamine-L-ala-D-glu-meso-2-6-diaminopimeloyl-D-ala-D-ala + Peptidoglycan polymer (n-1 subunits) ⇌ Bactoprenyl diphosphate + Peptidoglycan polymer (n subunits)  (cytosol)
   Genes: AAA028E20_CDS_697

25. isohexadecanoyl-1-acylglycerol-3-phosphate O-acyltransferase, EC 2.3.1.51
   fa6coa + 1-isohexadecanoyl-sn-glycerol 3-phosphate → CoA + 1,2-diisohexadecanoyl-sn-glycerol 3-phosphate  (cytosol)
   Genes: AAA028E20_CDS_88

26. 12-methyl-3-oxo-tetra-decanoyl-ACP:NADP+ oxidoreductase, EC 1.1.1.0
   NADPH + H+ + 12-methyl-3-oxo-tetra-decanoyl-ACP ⇌ NADP + 12-methyl-3-hydroxy-tetra-decanoyl-ACP  (cytosol)
   Genes: AAA028E20_CDS_185 or AAA028E20_CDS_656 or AAA028E20_CDS_662 or AAA028E20_CDS_263

27. myristoyl-lipoteichoic acid synthesis (n=24), linked, N-acetylglucosamine substituted, EC 2.7.8.-
   24 UDP-N-acetylglucosamine + Myristoyllipoteichoic acid (n=24), linked, unsubstituted ⇌ 24 UDP + Myristoyllipoteichoic acid (n=24), linked, N-acetyl-D-glucosamine  (cytosol)
   Genes: AAA028E20_CDS_614 or AAA028E20_CDS_122

28. anteisoheptadecanoyl-lipoteichoic acid synthesis (n=24), linked, N-acetylglucosamine substituted, EC 2.7.8.-
   24 UDP-N-acetylglucosamine + Anteisoheptadecanoyllipoteichoic acid (n=24), linked, unsubstituted ⇌ 24 UDP + Anteisoheptadecanoyllipoteichoic acid (n=24), linked, N-acetyl-D-glucosamine  (cytosol)
   Genes: AAA028E20_CDS_614 or AAA028E20_CDS_122

29. 5-methyl-3-oxo-hexanoyl-ACP:NADP+ oxidoreductase, EC 1.1.1.0
   NADPH + H+ + 5-methyl-3-oxo-hexanoyl-ACP ⇌ NADP + 5-methyl-3-hydroxy-hexanoyl-ACP  (cytosol)
   Genes: AAA028E20_CDS_185 or AAA028E20_CDS_656 or AAA028E20_CDS_662 or AAA028E20_CDS_263

30. 1-octadec-7-enoyl-sn-glycerol 3-phosphate O-acyltransferase (n-C18:1), EC 2.3.1.51
   Octadecenoyl-ACP + 1-octadec-11-enoyl-sn-glycerol 3-phosphate → ACP + 1,2-dioctadec-11-enoyl-sn-glycerol 3-phosphate  (cytosol)
   Genes: AAA028E20_CDS_88

31. myristoyl-1-acylglycerol-3-phosphate O-acyltransferase, EC 2.3.1.51
   Myristoyl-CoA + 1-tetradecanoyl-sn-glycerol 3-phosphate → CoA + 1,2-ditetradecanoyl-sn-glycerol 3-phosphate  (cytosol)
   Genes: AAA028E20_CDS_88

32. succinate dehyrdogenase
   FADH2 + Ubiquinone-8 → FAD + Ubiquinol-8  (cytosol)
   Genes: AAA028E20_CDS_734 and AAA028E20_CDS_733

33. 1-tetradecanoyl-sn-glycerol 3-phosphate O-acyltransferase (n-C12:0), EC 2.3.1.51
   Dodecanoyl-ACP + 1-dodecanoyl-sn-glycerol 3-phosphate → ACP + 1,2-didodecanoyl-sn-glycerol 3-phosphate  (cytosol)
   Genes: AAA028E20_CDS_88

34. Glycerophosphodiester phosphodiesterase (Glycerophosphoglycerol), EC 3.1.4.46
   H2O + Glycerophosphoglycerol → Glycerol-3-phosphate + Glycerol  (cytosol)
   Genes: AAA028E20_CDS_728

35. isoheptadecanoyl-CDPdiacylglycerol:sn-glycerol-3-phosphate 3-phosphatidyltransferase, EC 2.7.8.5
   Glycerol-3-phosphate + CDP-1,2-diisoheptadecanoylglycerol ⇌ CMP + Diisoheptadecanoylphosphatidylglycerophosphate  (cytosol)
   Genes: AAA028E20_CDS_872 or AAA028E20_CDS_331

36. Phosphatidylglycerol synthase (n-C16:0), EC 2.7.8.5
   Glycerol-3-phosphate + CDP-1,2-dihexadecanoylglycerol ⇌ CMP + Phosphatidylglycerophosphate dihexadecanoyl  (cytosol)
   Genes: AAA028E20_CDS_872 or AAA028E20_CDS_331

37. anteisopentadecanoyl-CDPdiacylglycerol:sn-glycerol-3-phosphate 3-phosphatidyltransferase, EC 2.7.8.5
   Glycerol-3-phosphate + CDP-1,2-dianteisopentadecanoylglycerol ⇌ CMP + Dianteisopentadecanoylphosphatidylglycerophosphate  (cytosol)
   Genes: AAA028E20_CDS_872 or AAA028E20_CDS_331

38. Phosphatidylglycerol synthase (n-C18:1), EC 2.7.8.5
   Glycerol-3-phosphate + CDP-1,2-dioctadec-11-enoylglycerol ⇌ CMP + Phosphatidylglycerophosphate dioctadec-11-enoyl  (cytosol)
   Genes: AAA028E20_CDS_872 or AAA028E20_CDS_331

39. Phosphatidylglycerol synthase (n-C14:1), EC 2.7.8.5
   Glycerol-3-phosphate + CDP-1,2-ditetradec-7-enoylglycerol ⇌ CMP + Phosphatidylglycerophosphate ditetradec-7-enoyl  (cytosol)
   Genes: AAA028E20_CDS_872 or AAA028E20_CDS_331

40. Phosphatidylglycerol synthase (n-C18:0), EC 2.7.8.5
   Glycerol-3-phosphate + CDP-1,2-dioctadecanoylglycerol ⇌ CMP + Phosphatidylglycerophosphate dioctadecanoyl  (cytosol)
   Genes: AAA028E20_CDS_872 or AAA028E20_CDS_331

41. isohexadecanoyl-CDPdiacylglycerol:sn-glycerol-3-phosphate 3-phosphatidyltransferase, EC 2.7.8.5
   Glycerol-3-phosphate + CDP-1,2-diisohexadecanoylglycerol ⇌ CMP + Diisohexadecanoylphosphatidylglycerophosphate  (cytosol)
   Genes: AAA028E20_CDS_872 or AAA028E20_CDS_331

42. Phosphatidylglycerol synthase (n-C12:0), EC 2.7.8.5
   Glycerol-3-phosphate + CDP-1,2-didodecanoylglycerol ⇌ CMP + Phosphatidylglycerophosphate didodecanoyl  (cytosol)
   Genes: AAA028E20_CDS_872 or AAA028E20_CDS_331

43. isotetradecanoyl-CDPdiacylglycerol:sn-glycerol-3-phosphate 3-phosphatidyltransferase, EC 2.7.8.5
   Glycerol-3-phosphate + CDP-1,2-diisotetradecanoylglycerol ⇌ CMP + Diisotetradecanoylphosphatidylglycerophosphate  (cytosol)
   Genes: AAA028E20_CDS_872 or AAA028E20_CDS_331

44. Phosphatidylglycerol synthase (n-C16:1), EC 2.7.8.5
   Glycerol-3-phosphate + CDP-1,2-dihexadec-9-enoylglycerol ⇌ CMP + Phosphatidylglycerophosphate dihexadec-9-enoyl  (cytosol)
   Genes: AAA028E20_CDS_872 or AAA028E20_CDS_331

45. Phosphatidylglycerol synthase (n-C14:0), EC 2.7.8.5
   Glycerol-3-phosphate + CDP-1,2-ditetradecanoylglycerol ⇌ CMP + Phosphatidylglycerophosphate ditetradecanoyl  (cytosol)
   Genes: AAA028E20_CDS_872 or AAA028E20_CDS_331

46. isopentadecanoyl-CDPdiacylglycerol:sn-glycerol-3-phosphate 3-phosphatidyltransferase, EC 2.7.8.5
   Glycerol-3-phosphate + CDP-1,2-diisopentadecanoylglycerol ⇌ CMP + Diisopentadecanoylphosphatidylglycerophosphate  (cytosol)
   Genes: AAA028E20_CDS_872 or AAA028E20_CDS_331

47. anteisoheptadecanoyl-CDPdiacylglycerol:sn-glycerol-3-phosphate 3-phosphatidyltransferase, EC 2.7.8.5
   Glycerol-3-phosphate + CDP-1,2-dianteisoheptadecanoylglycerol ⇌ CMP + Dianteisoheptadecanoylphosphatidylglycerophosphate  (cytosol)
   Genes: AAA028E20_CDS_872 or AAA028E20_CDS_331

48. 11-methyl-3-oxo-dodecanoyl-ACP:NADP+ oxidoreductase, EC 1.1.1.0
   NADPH + H+ + 11-methyl-3-oxo-dodecanoyl-ACP ⇌ NADP + 11-methyl-3-hydroxy-dodecanoyl-ACP  (cytosol)
   Genes: AAA028E20_CDS_185 or AAA028E20_CDS_656 or AAA028E20_CDS_662 or AAA028E20_CDS_263

49. isoheptadecanoyl-1-acylglycerol-3-phosphate O-acyltransferase, EC 2.3.1.51
   fa11coa + 1-isoheptadecanoyl-sn-glycerol 3-phosphate → CoA + 1,2-diisoheptadecanoyl-sn-glycerol 3-phosphate  (cytosol)
   Genes: AAA028E20_CDS_88

50. 2-Acetolactate methylmutase, EC 5.4.99.3
   ALCTT ⇌ 2-Oxo-3-hydroxyisovalerate  (cytosol)
   Genes: AAA028E20_CDS_382

51. PPTT, EC 2.5.1.-, 2.5.1.33
   Isopentenyldiphosphate + pendp → PPi + all-trans-Hexaprenyl diphosphate  (cytosol)
   Genes: AAA028E20_CDS_209

52. trans-hexaprenyltranstransferase, EC 2.5.1.-, 2.5.1.30
   Isopentenyldiphosphate + all-trans-Hexaprenyl diphosphate → PPi + all-trans-Heptaprenyl diphosphate  (cytosol)
   Genes: AAA028E20_CDS_209

53. rxn12008, EC 2.5.1.-
   Isopentenyldiphosphate + all-trans-Heptaprenyl diphosphate → PPi + Farnesylfarnesylgeraniol  (cytosol)
   Genes: AAA028E20_CDS_209

54. 3-Hydroxyoctodecanoyl-ACP:NADP+ oxidoreductase, EC 1.1.1.0
   NADPH + H+ + 3-Oxooctodecanoyl-ACP ⇌ NADP + 3-Hydroxyoctodecanoyl-ACP  (cytosol)
   Genes: AAA028E20_CDS_185 or AAA028E20_CDS_656 or AAA028E20_CDS_662 or AAA028E20_CDS_263

55. 8-methyl-3-oxo-decanoyl-ACP:NADP+ oxidoreductase, EC 1.1.1.0
   NADPH + H+ + 8-methyl-3-oxo-decanoyl-ACP ⇌ NADP + 8-methyl-3-hydroxy-decanoyl-ACP  (cytosol)
   Genes: AAA028E20_CDS_185 or AAA028E20_CDS_656 or AAA028E20_CDS_662 or AAA028E20_CDS_263

56. palmitoyl-1-acylglycerol-3-phosphate O-acyltransferase, EC 2.3.1.51
   Palmitoyl-CoA + 1-hexadecanoyl-sn-glycerol 3-phosphate → CoA + 1,2-dihexadecanoyl-sn-glycerol 3-phosphate  (cytosol)
   Genes: AAA028E20_CDS_88

57. isohexadecanoyl-lipoteichoic acid synthesis (n=24), linked, N-acetylglucosamine substituted, EC 2.7.8.-
   24 UDP-N-acetylglucosamine + Isohexadecanoyllipoteichoic acid (n=24), linked, unsubstituted ⇌ 24 UDP + Isohexadecanoyllipoteichoic acid (n=24), linked, N-acetyl-D-glucosamine  (cytosol)
   Genes: AAA028E20_CDS_614 or AAA028E20_CDS_122

58. 8-methyl-3-oxo-nonanoyl-ACP:NADP+ oxidoreductase, EC 1.1.1.0
   NADPH + H+ + 8-methyl-3-oxo-nonanoyl-ACP ⇌ NADP + 8-methyl-3-hydroxy-nonanoyl-ACP  (cytosol)
   Genes: AAA028E20_CDS_185 or AAA028E20_CDS_656 or AAA028E20_CDS_662 or AAA028E20_CDS_263

59. stearoyl-lipoteichoic acid synthesis (n=24), linked, N-acetylglucosamine substituted, EC 2.7.8.-
   24 UDP-N-acetylglucosamine + Stearoyllipoteichoic acid (n=24), linked, unsubstituted ⇌ 24 UDP + Stearoyllipoteichoic acid (n=24), linked, N-acetyl-D-glucosamine  (cytosol)
   Genes: AAA028E20_CDS_614 or AAA028E20_CDS_122

60. 9-methyl-3-oxo-decanoyl-ACP:NADP+ oxidoreductase, EC 1.1.1.0
   NADPH + H+ + 9-methyl-3-oxo-decanoyl-ACP ⇌ NADP + 9-methyl-3-hydroxy-decanoyl-ACP  (cytosol)
   Genes: AAA028E20_CDS_185 or AAA028E20_CDS_656 or AAA028E20_CDS_662 or AAA028E20_CDS_263

61. anteisopentadecanoyl-1-acylglycerol-3-phosphate O-acyltransferase, EC 2.3.1.51
   fa4coa + 1-anteisopentadecanoyl-sn-glycerol 3-phosphate → CoA + 1,2-dianteisopentadecanoyl-sn-glycerol 3-phosphate  (cytosol)
   Genes: AAA028E20_CDS_88

62. hydrogen peroxide reductase (thioredoxin), EC 1.11.1.-
   H2O2 + trdrd → 2 H2O + trdox  (cytosol)
   Genes: AAA028E20_CDS_705

63. 1-hexadecanoyl-sn-glycerol 3-phosphate O-acyltransferase (n-C16:0), EC 2.3.1.51
   Palmitoyl-ACP + 1-hexadecanoyl-sn-glycerol 3-phosphate → ACP + 1,2-dihexadecanoyl-sn-glycerol 3-phosphate  (cytosol)
   Genes: AAA028E20_CDS_88

64. citrate hydro-lyase, EC 4.2.1.3
   Citrate ⇌ Isocitrate  (cytosol)
   Genes: unknown genes and AAA028E20_CDS_812

65. L-Lactate dehydrogenase (ubiquinone), EC 1.1.2.3
   L-Lactate + Ubiquinone-8 → Pyruvate + Ubiquinol-8  (cytosol)
   Genes: AAA028E20_CDS_667

66. 2-Acetolactate pyruvate-lyase (carboxylating), EC 2.2.1.6
   TPP + ALCTT ⇌ Pyruvate + 2-Hydroxyethyl-ThPP  (cytosol)
   Genes: AAA028E20_CDS_92 and AAA028E20_CDS_381

67. (S)-2-Aceto-2-hydroxybutanoate pyruvate-lyase (carboxylating), EC 2.2.1.6
   2-Oxobutyrate + 2-Hydroxyethyl-ThPP ⇌ TPP + 2-Aceto-2-hydroxybutanoate  (cytosol)
   Genes: AAA028E20_CDS_92 and AAA028E20_CDS_381

68. 12-methyl-3-oxo-tridecanoyl-ACP:NADP+ oxidoreductase, EC 1.1.1.0
   NADPH + H+ + 12-methyl-3-oxo-tridecanoyl-ACP ⇌ NADP + 12-methyl-3-hydroxy-tridecanoyl-ACP  (cytosol)
   Genes: AAA028E20_CDS_185 or AAA028E20_CDS_656 or AAA028E20_CDS_662 or AAA028E20_CDS_263

69. 6-methyl-3-oxo-octanoyl-ACP:NADP+ oxidoreductase, EC 1.1.1.0
   NADPH + H+ + 6-methyl-3-oxo-octanoyl-ACP ⇌ NADP + 6-methyl-3-hydroxy-octanoyl-ACP  (cytosol)
   Genes: AAA028E20_CDS_185 or AAA028E20_CDS_656 or AAA028E20_CDS_662 or AAA028E20_CDS_263

70. isopentadecanoyl-1-acylglycerol-3-phosphate O-acyltransferase, EC 2.3.1.51
   fa3coa + 1-isopentadecanoyl-sn-glycerol 3-phosphate → CoA + 1,2-diisopentadecanoyl-sn-glycerol 3-phosphate  (cytosol)
   Genes: AAA028E20_CDS_88

71. 14-methyl-3-oxo-pentadecanoyl-ACP:NADP+ oxidoreductase, EC 1.1.1.0
   NADPH + H+ + 14-methyl-3-oxo-pentadecanoyl-ACP ⇌ NADP + 14-methyl-3-hydroxy-pentadecanoyl-ACP  (cytosol)
   Genes: AAA028E20_CDS_185 or AAA028E20_CDS_656 or AAA028E20_CDS_662 or AAA028E20_CDS_263

72. 4-methyl-3-oxo-pentanoyl-ACP:NADP+ oxidoreductase, EC 1.1.1.0
   NADPH + H+ + 4-methyl-3-oxo-pentanoyl-ACP ⇌ NADP + 4-methyl-3-hydroxy-pentanoyl-ACP  (cytosol)
   Genes: AAA028E20_CDS_185 or AAA028E20_CDS_656 or AAA028E20_CDS_662 or AAA028E20_CDS_263

73. guanylate kinase (GMP:dATP)
   dATP + GMP ⇌ GDP + dADP  (cytosol)
   Genes: AAA028E20_CDS_293

74. Glycolate oxidase
   Glycolate + Ubiquinone-8 ⇌ Glyoxalate + Ubiquinol-8  (cytosol)
   Genes: unknown gene and AAA028E20_CDS_370 and unknown gene

75. aldehyde dehydrogenase (glyoxylate, NAD)
   H2O + NAD + Glyoxalate ⇌ NADH + 2 H+ + Oxalate  (cytosol)
   Genes: AAA028E20_CDS_885 or AAA028E20_CDS_106

76. palmitoyl-lipoteichoic acid synthesis (n=24), linked, N-acetylglucosamine substituted, EC 2.7.8.-
   24 UDP-N-acetylglucosamine + Palmitoyllipoteichoic acid (n=24), linked, unsubstituted ⇌ 24 UDP + Palmitoyllipoteichoic acid (n=24), linked, N-acetyl-D-glucosamine  (cytosol)
   Genes: AAA028E20_CDS_614 or AAA028E20_CDS_122

77. 1-hexadec-7-enoyl-sn-glycerol 3-phosphate O-acyltransferase (n-C16:1), EC 2.3.1.51
   Hexadecenoyl-ACP + 1-hexadec-9-enoyl-sn-glycerol 3-phosphate → ACP + 1,2-dihexadec-9-enoyl-sn-glycerol 3-phosphate  (cytosol)
   Genes: AAA028E20_CDS_88

78. adenylate kinase (Inorganic triphosphate)
   AMP + H+ + Triphosphate ⇌ ADP + PPi  (cytosol)
   Genes: AAA028E20_CDS_462

79. isotetradecanoyl-lipoteichoic acid synthesis (n=24), linked, N-acetylglucosamine substituted, EC 2.7.8.-
   24 UDP-N-acetylglucosamine + Isotetradecanoyllipoteichoic acid (n=24), linked, unsubstituted ⇌ 24 UDP + Isotetradecanoyllipoteichoic acid (n=24), linked, N-acetyl-D-glucosamine  (cytosol)
   Genes: AAA028E20_CDS_614 or AAA028E20_CDS_122

80. 13-methyl-3-oxo-tetra-decanoyl-ACP:NADP+ oxidoreductase, EC 1.1.1.0
   NADPH + H+ + 13-methyl-3-oxo-tetra-decanoyl-ACP ⇌ NADP + 13-methyl-3-hydroxy-tetra-decanoyl-ACP  (cytosol)
   Genes: AAA028E20_CDS_185 or AAA028E20_CDS_656 or AAA028E20_CDS_662 or AAA028E20_CDS_263

81. 1-octadecanoyl-sn-glycerol 3-phosphate O-acyltransferase (n-C18:0), EC 2.3.1.51
   Octadecanoyl-ACP + 1-octadecanoyl-sn-glycerol 3-phosphate → ACP + 1,2-dioctadecanoyl-sn-glycerol 3-phosphate  (cytosol)
   Genes: AAA028E20_CDS_88

82. isoheptadecanoyl-lipoteichoic acid synthesis (n=24), linked, N-acetylglucosamine substituted, EC 2.7.8.-
   24 UDP-N-acetylglucosamine + Isoheptadecanoyllipoteichoic acid (n=24), linked, unsubstituted ⇌ 24 UDP + Isoheptadecanoyllipoteichoic acid (n=24), linked, N-acetyl-D-glucosamine  (cytosol)
   Genes: AAA028E20_CDS_614 or AAA028E20_CDS_122

83. 3-Hydroxy-2-methylpropanoate:NAD+ oxidoreductase, EC 1.1.1.31
   NAD + 3-Hydroxyisobutyrate ⇌ NADH + H+ + 3-Oxo-2-methylpropanoate  (cytosol)
   Genes: AAA028E20_CDS_814

84. aldehyde dehydrogenase (aminoacetaldehyde, NAD)
   H2O + NAD + Aminoacetaldehyde → NADH + Glycine + 2 H+  (cytosol)
   Genes: AAA028E20_CDS_885 or AAA028E20_CDS_106

85. aminopeptidase
   H2O + gly-pro-L → Glycine + H+ + L-Proline  (cytosol)
   Genes: AAA028E20_CDS_461

86. aminopeptidase, EC 3.4.13.18
   H2O + Ala-Leu → L-Alanine + L-Leucine  (cytosol)
   Genes: AAA028E20_CDS_461

87. 4-methyl-3-oxo-hexanoyl-ACP:NADP+ oxidoreductase, EC 1.1.1.0
   NADPH + H+ + 4-methyl-3-oxo-hexanoyl-ACP ⇌ NADP + 4-methyl-3-hydroxy-hexanoyl-ACP  (cytosol)
   Genes: AAA028E20_CDS_185 or AAA028E20_CDS_656 or AAA028E20_CDS_662 or AAA028E20_CDS_263

88. 1-tetradec-7-enoyl-sn-glycerol 3-phosphate O-acyltransferase (n-C14:1), EC 2.3.1.51
   Tetradecenoyl-ACP + 1-tetradec-7-enoyl-sn-glycerol 3-phosphate → ACP + 1,2-ditetradec-7-enoyl-sn-glycerol 3-phosphate  (cytosol)
   Genes: AAA028E20_CDS_88

89. anteisopentadecanoyl-lipoteichoic acid synthesis (n=24), linked, N-acetylglucosamine substituted, EC 2.7.8.-
   24 UDP-N-acetylglucosamine + Anteisopentadecanoyllipoteichoic acid (n=24), linked, unsubstituted ⇌ 24 UDP + Anteisopentadecanoyllipoteichoic acid (n=24), linked, N-acetyl-D-glucosamine  (cytosol)
   Genes: AAA028E20_CDS_614 or AAA028E20_CDS_122

90. 6-methyl-3-oxo-heptanoyl-ACP:NADP+ oxidoreductase, EC 1.1.1.0
   NADPH + H+ + 6-methyl-3-oxo-heptanoyl-ACP ⇌ NADP + 6-methyl-3-hydroxy-heptanoyl-ACP  (cytosol)
   Genes: AAA028E20_CDS_185 or AAA028E20_CDS_656 or AAA028E20_CDS_662 or AAA028E20_CDS_263

91. isotetradecanoyl-1-acylglycerol-3-phosphate O-acyltransferase, EC 2.3.1.51
   fa1coa + 1-isotetradecanoyl-sn-glycerol 3-phosphate → CoA + 1,2-diisotetradecanoyl-sn-glycerol 3-phosphate  (cytosol)
   Genes: AAA028E20_CDS_88

92. 15-methyl-3-oxo-hexa-decanoyl-ACP:NADP+ oxidoreductase, EC 1.1.1.0
   NADPH + H+ + 15-methyl-3-oxo-hexa-decanoyl-ACP ⇌ NADP + 15-methyl-3-hydroxy-hexa-decanoyl-ACP  (cytosol)
   Genes: AAA028E20_CDS_185 or AAA028E20_CDS_656 or AAA028E20_CDS_662 or AAA028E20_CDS_263

93. 1-tetradecanoyl-sn-glycerol 3-phosphate O-acyltransferase (n-C14:0), EC 2.3.1.51
   Myristoyl-ACP + 1-tetradecanoyl-sn-glycerol 3-phosphate → ACP + 1,2-ditetradecanoyl-sn-glycerol 3-phosphate  (cytosol)
   Genes: AAA028E20_CDS_88

94. 7-methyl-3-oxo-octanoyl-ACP:NADP+ oxidoreductase, EC 1.1.1.0
   NADPH + H+ + 7-methyl-3-oxo-octanoyl-ACP ⇌ NADP + 7-methyl-3-hydroxy-octanoyl-ACP  (cytosol)
   Genes: AAA028E20_CDS_185 or AAA028E20_CDS_656 or AAA028E20_CDS_662 or AAA028E20_CDS_263

95. stearoyl-1-acylglycerol-3-phosphate O-acyltransferase, EC 2.3.1.51
   strcoa + 1-octadecanoyl-sn-glycerol 3-phosphate → CoA + 1,2-dioctadecanoyl-sn-glycerol 3-phosphate  (cytosol)
   Genes: AAA028E20_CDS_88

96. 14-methyl-3-oxo-hexa-decanoyl-ACP:NADP+ oxidoreductase, EC 1.1.1.0
   NADPH + H+ + 14-methyl-3-oxo-hexa-decanoyl-ACP ⇌ NADP + 14-methyl-3-hydroxy-hexa-decanoyl-ACP  (cytosol)
   Genes: AAA028E20_CDS_185 or AAA028E20_CDS_656 or AAA028E20_CDS_662 or AAA028E20_CDS_263

97. isopentadecanoyl-lipoteichoic acid synthesis (n=24), linked, N-acetylglucosamine substituted, EC 2.7.8.-
   24 UDP-N-acetylglucosamine + Isopentadecanoyllipoteichoic acid (n=24), linked, unsubstituted ⇌ 24 UDP + Isopentadecanoyllipoteichoic acid (n=24), linked, N-acetyl-D-glucosamine  (cytosol)
   Genes: AAA028E20_CDS_614 or AAA028E20_CDS_122

98. Ferrocytochrome-c:oxygen oxidoreductase, EC 1.7.2.1, 1.9.3.1
   O2 + 4 H+ + 4 Cytochrome c2+ ⇌ 2 H2O + 4 Cytochrome c3+  (cytosol)
   Genes: AAA028E20_CDS_351 or AAA028E20_CDS_344

99. O-Succinylbenzoyl-CoA 1,4-dihydroxy-2-naphthoate-lyase, EC 4.1.3.36
   Succinylbenzoyl-CoA → CoA + 1-4-Dihydroxy-2-naphthoate  (cytosol)
   Genes: AAA028E20_CDS_568

100. (S)-2-methylbutanoyl-CoA:oxygen 2,3-oxidoreductase, EC 1.3.99.2
   O2 + 2 2-Methylbutyryl-CoA → 2 H2O + 2 Tiglyl-CoA  (cytosol)
   Genes: AAA028E20_CDS_262 or AAA028E20_CDS_443

101. fumarate reductase, EC 1.3.99.1
   Fumarate + Menaquinol 8 ⇌ Succinate + Menaquinone 8  (cytosol)
   Genes: (AAA028E20_CDS_734 and AAA028E20_CDS_733) or AAA028E20_CDS_733

102. fumarate reductase, EC 1.3.99.1
   Fumarate + 2-Demethylmenaquinol 8 ⇌ Succinate + 2-Demethylmenaquinone 8  (cytosol)
   Genes: (AAA028E20_CDS_734 and AAA028E20_CDS_733) or AAA028E20_CDS_733

103. Glycolate oxidase
   Glycolate + 2-Demethylmenaquinone 8 → Glyoxalate + 2-Demethylmenaquinol 8  (cytosol)
   Genes: unknown gene and AAA028E20_CDS_370 and unknown gene

104. NADH dehydrogenase (demethylmenaquinone-8 & 0 protons), EC 1.6.5.2, 1.6.5.3
   NADH + H+ + 2-Demethylmenaquinone 8 → NAD + 2-Demethylmenaquinol 8  (cytosol)
   Genes: AAA028E20_CDS_843

105. NADH dehydrogenase (menaquinone-8 & 0 protons), EC 1.6.5.3
   NADH + H+ + Menaquinone 8 → NAD + Menaquinol 8  (cytosol)
   Genes: AAA028E20_CDS_843

106. L-Lactate dehydrogenase (menaquinone), EC 1.1.2.3
   L-Lactate + Menaquinone 8 → Pyruvate + Menaquinol 8  (cytosol)
   Genes: AAA028E20_CDS_667

107. Glycolate oxidase
   Glycolate + Menaquinone 8 → Glyoxalate + Menaquinol 8  (cytosol)
   Genes: unknown gene and AAA028E20_CDS_370 and unknown gene

108. dihydroorotic acid (menaquinone-8), EC 1.3.3.1
   S-Dihydroorotate + Menaquinone 8 → Orotate + Menaquinol 8  (cytosol)
   Genes: AAA028E20_CDS_296 and AAA028E20_CDS_295

Genes: AAA028E20_CDS_209, AAA028E20_CDS_88, AAA028E20_CDS_461, AAA028E20_CDS_849, AAA028E20_CDS_734, AAA028E20_CDS_733, AAA028E20_CDS_262, AAA028E20_CDS_443, AAA028E20_CDS_885, AAA028E20_CDS_106, AAA028E20_CDS_185, AAA028E20_CDS_656, AAA028E20_CDS_662, AAA028E20_CDS_263, AAA028E20_CDS_872, AAA028E20_CDS_331, AAA028E20_CDS_697, AAA028E20_CDS_370, AAA028E20_CDS_614, AAA028E20_CDS_122, AAA028E20_CDS_728, AAA028E20_CDS_382, AAA028E20_CDS_705, AAA028E20_CDS_92, AAA028E20_CDS_381, AAA028E20_CDS_812, AAA028E20_CDS_843, AAA028E20_CDS_667, AAA028E20_CDS_137, AAA028E20_CDS_293, AAA028E20_CDS_462, AAA028E20_CDS_814, AAA028E20_CDS_502, AAA028E20_CDS_351, AAA028E20_CDS_344, AAA028E20_CDS_296, AAA028E20_CDS_295, AAA028E20_CDS_568